166501.0 (lanl/friendlyNets): Glycerophospholipid metabolism
Organism: Thermobaculum terrenum
5 reactions and 3 genes.
The model file names no subsystems; reactions are grouped by the subsystem or pathway that their identifiers have in BiGG, VMH, KEGG or MetaCyc, so a group may be only a fragment of its pathway.

reaction | equation | compartment | EC | gene rule | PMID
rxn00758_c0: sn-Glycero-3-phosphocholine glycerophosphohydrolase | Glycerophosphocholine + H2O -> Choline + H+ + Glycerol-3-phosphate | cytosol | 3.1.4.2, 3.1.4.46 | ACZ43616.1 or ACZ42861.1 | -
rxn00612_c0: sn-Glycerol-3-phosphate:NADP+ 2-oxidoreductase | NADP + Glycerol-3-phosphate <-> NADPH + H+ + Glycerone-phosphate | cytosol | 1.1.1.94 | ACZ41985.1 | -
rxn00611_c0: sn-Glycerol-3-phosphate:NAD+ 2-oxidoreductase | NAD + Glycerol-3-phosphate <-> NADH + H+ + Glycerone-phosphate | cytosol | 1.1.1.8, 1.1.1.94 | ACZ41985.1 | -
rxn00621_c0: CTP:sn-glycerol-3-phosphate cytidylyltransferase | CTP + Glycerol-3-phosphate -> PPi + CDPglycerol | cytosol | 2.7.7.39 | - | -
rxn01073_c0: sn-Glycero-3-phosphoethanolamine glycerophosphohydrolase | Glycerophosphoethanolamine + H2O -> Aminoethanol + H+ + Glycerol-3-phosphate | cytosol | 3.1.4.2, 3.1.4.46 | ACZ43616.1 or ACZ42861.1 | -